Fatty acid activation in an organism or community that the file does not name
Subsystem of SRR9206259.asm1 (Gibbons-Lab/2021_microbiome_course_data), a genome-scale metabolic model of an organism or community that the file does not name. It holds 5 reactions and 5 genes.
The model file names no subsystems; reactions are grouped by the subsystem or pathway that their identifiers have in BiGG, VMH, KEGG or MetaCyc, so a group may be only a fragment of its pathway.

- ATP + Coenzyme A + Hexadecanoate (n-C16:0) → AMP + Palmitoyl-CoA (n-C16:0CoA) + Diphosphate in the cytosol. Fatty acid  CoA ligase  hexadecanoate (EC 6.2.1.3), encoded by k141_0_140 or k141_50_28 or k141_55_32 or k141_59_73 or k141_64_121.
- ATP + Coenzyme A + Hexadecenoate (n-C16:1) → AMP + Hexadecenoyl-CoA (n-C16:1CoA) + Diphosphate in the cytosol. Fatty acid  CoA ligase  hexadecenoate, encoded by k141_0_140 or k141_50_28 or k141_55_32 or k141_59_73 or k141_64_121.
- ATP + Coenzyme A + Octadecanoate (n-C18:0) → AMP + Diphosphate + Stearoyl-CoA (n-C18:0CoA) in the cytosol. Fatty acid  CoA ligase  octadecanoate (EC 6.2.1.3), encoded by k141_50_28 or k141_55_32 or k141_59_73 or k141_64_121.
- ATP + Coenzyme A + Octadecenoate (n-C18:1) → AMP + Octadecenoyl-CoA (n-C18:1CoA) + Diphosphate in the cytosol. Fatty acid  CoA ligase  octadecenoate, encoded by k141_0_140 or k141_50_28 or k141_55_32 or k141_59_73 or k141_64_121.
- ATP + Coenzyme A + Octanoate (n-C8:0) → AMP + Octanoyl-CoA (n-C8:0CoA) + Diphosphate in the cytosol. Fatty-acid--CoA ligase (octanoate) (EC 6.2.1.3), encoded by k141_50_28 or k141_59_73 or k141_64_121.

Genes: k141_0_140, k141_50_28, k141_55_32, k141_59_73, k141_64_121